Aquifex aeolicus VF5 (ModelSEED/ProjectNotebooks): Folate biosynthesis
Organism: Aquifex aeolicus VF5
13 reactions and 6 genes.
The model file names no subsystems; reactions are grouped by the subsystem or pathway that their identifiers have in BiGG, VMH, KEGG or MetaCyc, so a group may be only a fragment of its pathway.

- GTP + H2O -> Formamidopyrimidine nucleoside triphosphate in the cytosol. GTP 7,8-8,9-dihydrolase (EC 3.5.4.16), encoded by peg_178.
- Formamidopyrimidine nucleoside triphosphate + H2O <-> 2,5-Diaminopyrimidine nucleoside triphosphate + Formate + H+ in the cytosol. Formamidopyrimidine nucleoside triphosphate 7,8-8,9-dihydrolase (EC 3.5.4.16), encoded by peg_178.
- 2,5-Diaminopyrimidine nucleoside triphosphate <-> 2,5-Diamino-6-(5'-triphosphoryl-3',4'-trihydroxy-2'-oxopentyl)- amino-4-oxopyrimidine in the cytosol. GTP 7,8-8,9-dihydrolase (EC 3.5.4.16), encoded by peg_178.
- 2,5-Diamino-6-(5'-triphosphoryl-3',4'-trihydroxy-2'-oxopentyl)- amino-4-oxopyrimidine -> H2O + 7,8-Dihydroneopterin 3'-triphosphate in the cytosol. 2-Amino-4-hydroxy-6-(erythro-1,2,3-trihydroxypropyl) (EC 3.5.4.16), encoded by peg_178.
- 3 H2O + 7,8-Dihydroneopterin 3'-triphosphate -> 3 Phosphate + Dihydroneopterin + 3 H+ in the cytosol. 2-Amino-4-hydroxy-6-(erythro-1,2,3-trihydroxypropyl) (EC 3.1.3.1), encoded by GAP.
- Dihydroneopterin <-> Glycolaldehyde + 6-hydroxymethyl dihydropterin in the cytosol. 2-Amino-4-hydroxy-6-(D-erythro-1,2,3-trihydroxypropyl)-7,8- (EC 4.1.2.25), encoded by GAP.
- ATP + 6-hydroxymethyl dihydropterin <-> AMP + 2-Amino-4-hydroxy-6-hydroxymethyl-7-8-dihydropteridinediphosphate in the cytosol. ATP:2-amino-4-hydroxy-6-hydroxymethyl-7,8-dihydropteridine (EC 2.7.6.3), encoded by peg_125.
- ABEE + 2-Amino-4-hydroxy-6-hydroxymethyl-7-8-dihydropteridinediphosphate -> Dihydropteroate + PPi in the cytosol. 2-Amino-4-hydroxy-6-hydroxymethyl-7,8-dihydropteridine- (EC 2.5.1.15), encoded by peg_1028.
- Dihydropteroate + L-Glutamate + ATP -> ADP + Dihydrofolate + Phosphate + H+ in the cytosol. 7,8-dihydropteroate:L-glutamate ligase (ADP-forming) (EC 6.3.2.12, 6.3.2.17), encoded by peg_1417.
- ABEE + 6-hydroxymethyl dihydropterin <-> Dihydropteroate + H2O in the cytosol. 2-Amino-4-hydroxy-6-hydroxymethyl-7,8-dihydropteridine:4- (EC 2.5.1.15), encoded by peg_1028.
- L-Glutamine + Chorismate <-> L-Glutamate + ADC in the cytosol. chorismate:L-glutamine aminotransferase (EC 2.6.1.85), encoded by peg_400.
- L-Glutamate + ATP + Tetrahydrofolate -> THF-L-glutamate + ADP + Phosphate + H+ in the cytosol. Tetrahydrofolate:L-glutamate gamma-ligase (ADP-forming) (EC 6.3.2.17), encoded by peg_1417.
- ADC -> Pyruvate + ABEE + H+ in the cytosol. 4-amino-4-deoxychorismate pyruvate-lyase (EC 4.1.3.38), encoded by GAP.

Genes: peg_178, GAP, peg_125, peg_1417, peg_400, peg_1028